One subsystem of lane121s003953_shovill (franciscozorrilla/soil_auxo), a genome-scale metabolic model of an organism or community that the file does not name: 3 reactions.
The model file names no subsystems; reactions are grouped by the subsystem or pathway that their identifiers have in BiGG, VMH, KEGG or MetaCyc, so a group may be only a fragment of its pathway.

1. Cellulose synthase  UDP forming
   H2O [cytosol] + 4 UDPglucose [cytosol] => Cellulose (n=4 repeating units) [periplasm] + 4 H+ [cytosol] + 4 UDP [cytosol]

2. Endo 1 4 D glucanase cellolose
   Cellulose (n=4 repeating units) + H2O => 2 Cellobiose  (periplasm)

3. Beta glucosidase  periplasmic
   Cellobiose + H2O => 2 D-Glucose  (periplasm)

Subsystem: Cell Envelope Biosynthesis, Cellulose Metabolism